A KEGG organism pathway
Organism: Arthrobacter sp. ZXY-2 (Prokaryotes > Bacteria > Actinomycetota > Arthrobacter)
Genes are placed on KEGG's reference pathway by orthology. The organism may not use every step.

[Reaction sequence 1 (genes listed for only part of it)]
1. GTP => Formamidopyrimidine nucleoside triphosphate. GTP + H2O <=> Formamidopyrimidine nucleoside triphosphate (R00428, EC 3.5.4.16). Catalysed by GTP cyclohydrolase IA: folE (ARZXY2_3777).
2. Formamidopyrimidine nucleoside triphosphate => 2,5-Diaminopyrimidine nucleoside triphosphate. Formamidopyrimidine nucleoside triphosphate + H2O <=> 2,5-Diaminopyrimidine nucleoside triphosphate + Formate (R05046, EC 3.5.4.16). Catalysed by GTP cyclohydrolase IA: folE.
3. 2,5-Diaminopyrimidine nucleoside triphosphate <=> 2,5-Diamino-6-(5'-triphosphoryl-3',4'-trihydroxy-2'-oxopentyl)-amino-4-oxopyrimidine (R05048, EC 3.5.4.16). Catalysed by GTP cyclohydrolase IA: folE.
4. 2,5-Diamino-6-(5'-triphosphoryl-3',4'-trihydroxy-2'-oxopentyl)-amino-4-oxopyrimidine => 7,8-Dihydroneopterin 3'-triphosphate. 7,8-Dihydroneopterin 3'-triphosphate + H2O <=> 2,5-Diamino-6-(5'-triphosphoryl-3',4'-trihydroxy-2'-oxopentyl)-amino-4-oxopyrimidine (R04639, EC 3.5.4.16). Catalysed by GTP cyclohydrolase IA: folE.
5. 7,8-Dihydroneopterin 3'-triphosphate => Dihydroneopterin phosphate. Reaction R04638. No gene is listed for this step.
6. Dihydroneopterin phosphate => 7,8-Dihydroneopterin. Reaction R04621. No gene is listed for this step.
Alternative to steps 5-6: 7,8-Dihydroneopterin 3'-triphosphate => 7,8-Dihydroneopterin. 7,8-Dihydroneopterin 3'-triphosphate + 3 H2O <=> 7,8-Dihydroneopterin + 3 Orthophosphate (R04620, EC 3.1.3.1). Catalysed by alkaline phosphatase D: phoD (ARZXY2_138).
7. 7,8-Dihydroneopterin => 6-(Hydroxymethyl)-7,8-dihydropterin. 7,8-Dihydroneopterin <=> Glycolaldehyde + 6-(Hydroxymethyl)-7,8-dihydropterin (R03504, EC 4.1.2.25). Catalysed by 7,8-dihydroneopterin aldolase/epimerase/oxygenase: folB (ARZXY2_3775).
8. 6-(Hydroxymethyl)-7,8-dihydropterin => 6-Hydroxymethyl-7,8-dihydropterin diphosphate. ATP + 6-(Hydroxymethyl)-7,8-dihydropterin <=> AMP + 6-Hydroxymethyl-7,8-dihydropterin diphosphate (R03503, EC 2.7.6.3). Catalysed by 2-amino-4-hydroxy-6-hydroxymethyldihydropteridine diphosphokinase: folK (ARZXY2_3774).
9. From the product of step 7: 6-(Hydroxymethyl)-7,8-dihydropterin => Dihydropteroate. 6-(Hydroxymethyl)-7,8-dihydropterin + 4-Aminobenzoate <=> Dihydropteroate + H2O (R03066, EC 2.5.1.15). Catalysed by dihydropteroate synthase: folP (ARZXY2_3776).
10. From the product of step 8: 6-Hydroxymethyl-7,8-dihydropterin diphosphate => Dihydropteroate. 6-Hydroxymethyl-7,8-dihydropterin diphosphate + 4-Aminobenzoate <=> Diphosphate + Dihydropteroate (R03067, EC 2.5.1.15). Catalysed by dihydropteroate synthase: folP.
11. Dihydropteroate => Dihydrofolate. ATP + Dihydropteroate + L-Glutamate <=> ADP + Orthophosphate + Dihydrofolate (R02237, EC 6.3.2.12, 6.3.2.17). Catalysed by dihydrofolate synthase / folylpolyglutamate synthase: folC (ARZXY2_1597).
12. Dihydrofolate <=> Tetrahydrofolate. Tetrahydrofolate + NAD+ <=> Dihydrofolate + NADH + H+ (R00936, EC 1.5.1.3). Catalysed by dihydrofolate reductase: folA (ARZXY2_682). Alternatively: Tetrahydrofolate + NADP+ <=> Dihydrofolate + NADPH + H+ (R00939, EC 1.5.1.3). Catalysed by dihydrofolate reductase: folA.

[Reaction sequence 2 (genes listed for only part of it)]
1. GTP => (8S)-3',8-Cyclo-7,8-dihydroguanosine 5'-triphosphate. GTP + S-Adenosyl-L-methionine + Reduced acceptor <=> (8S)-3',8-Cyclo-7,8-dihydroguanosine 5'-triphosphate + 5'-Deoxyadenosine + L-Methionine + Acceptor (R09394, EC 4.1.99.22). Catalysed by GTP 3',8-cyclase: moaA (ARZXY2_2407), moaA (ARZXY2_4533).
2. (8S)-3',8-Cyclo-7,8-dihydroguanosine 5'-triphosphate => Precursor Z. (8S)-3',8-Cyclo-7,8-dihydroguanosine 5'-triphosphate + H2O <=> Precursor Z + Diphosphate (R11372, EC 4.6.1.17). Catalysed by cyclic pyranopterin monophosphate synthase: moaC (ARZXY2_2402), moaC (ARZXY2_4531).
3. Precursor Z => Molybdopterin. Precursor Z + 2 Thiocarboxy-[sulfur-carrier protein] <=> Molybdopterin + 2 Sulfur-carrier protein (R09395, EC 2.8.1.12). Catalysed by molybdopterin synthase catalytic subunit: moaE (ARZXY2_2400), moaE (ARZXY2_4530).
4. Molybdopterin => Adenylated molybdopterin. Reaction R09726. No gene is listed for this step.
5. Adenylated molybdopterin => Molybdoenzyme molybdenum cofactor. Adenylated molybdopterin + Molybdate <=> Molybdoenzyme molybdenum cofactor + AMP + H2O (R09735, EC 2.10.1.1). Catalysed by molybdopterin molybdotransferase: moeA (ARZXY2_2986), moeA (ARZXY2_2403), ARZXY2_3459, moeA (ARZXY2_4532).

[Further reactions]
GTP => 2,5-Diamino-6-(5-phospho-D-ribosylamino)pyrimidin-4(3H)-one. GTP + 4 H2O <=> Formate + 2,5-Diamino-6-(5-phospho-D-ribosylamino)pyrimidin-4(3H)-one + 2 Orthophosphate (R00425, EC 3.5.4.25). Catalysed by GTP cyclohydrolase II: ribA (ARZXY2_2161).
7,8-Dihydroneopterin 3'-triphosphate => 6-Carboxy-5,6,7,8-tetrahydropterin. 7,8-Dihydroneopterin 3'-triphosphate + H2O <=> 6-Carboxy-5,6,7,8-tetrahydropterin + Acetaldehyde + Triphosphate (R09959, EC 4.1.2.50). Catalysed by 6-pyruvoyltetrahydropterin/6-carboxytetrahydropterin synthase: queD (ARZXY2_3203).
7,8-Dihydroneopterin 3'-triphosphate => 6-Pyruvoyltetrahydropterin. 7,8-Dihydroneopterin 3'-triphosphate <=> 6-Pyruvoyltetrahydropterin + Triphosphate (R04286, EC 4.2.3.12). Catalysed by 6-pyruvoyltetrahydropterin/6-carboxytetrahydropterin synthase: queD.
GTP => 7,8-Dihydroneopterin 2',3'-cyclic phosphate. GTP + H2O <=> 7,8-Dihydroneopterin 2',3'-cyclic phosphate + Formate + Diphosphate (R10348, EC 3.5.4.39). Catalysed by GTP cyclohydrolase IV: ARZXY2_4868.
7,8-Dihydroneopterin => 7,8-Dihydroxanthopterin. 7,8-Dihydroneopterin + Oxygen <=> 7,8-Dihydroxanthopterin + Formate + Glycolaldehyde (R11037, EC 1.13.11.81). Catalysed by 7,8-dihydroneopterin aldolase/epimerase/oxygenase: folB.
7,8-Dihydroneopterin <=> 7,8-Dihydromonapterin (R11073, EC 5.1.99.8). Catalysed by 7,8-dihydroneopterin aldolase/epimerase/oxygenase: folB.
Dihydrofolate <=> Folate. Dihydrofolate + NAD+ <=> Folate + NADH + H+ (R02235, EC 1.5.1.3). Catalysed by dihydrofolate reductase: folA.
Folate => Tetrahydrofolate. Tetrahydrofolate + 2 NAD+ <=> Folate + 2 NADH + 2 H+ (R00937, EC 1.5.1.3). Catalysed by dihydrofolate reductase: folA.
Tetrahydrofolate <=> THF-L-glutamate. ATP + Tetrahydrofolate + L-Glutamate <=> ADP + Orthophosphate + THF-L-glutamate (R00942, EC 6.3.2.17). Catalysed by dihydrofolate synthase / folylpolyglutamate synthase: folC.
Folate => Tetrahydrofolate. Tetrahydrofolate + 2 NADP+ <=> Folate + 2 NADPH + 2 H+ (R00940, EC 1.5.1.3). Catalysed by dihydrofolate reductase: folA.
Dihydrofolate <=> Folate. Dihydrofolate + NADP+ <=> Folate + NADPH + H+ (R02236, EC 1.5.1.3). Catalysed by dihydrofolate reductase: folA.
7,8-Dihydrobiopterin => Tetrahydrobiopterin. Tetrahydrobiopterin + NADP+ <=> 7,8-Dihydrobiopterin + NADPH + H+ (R11765, EC 1.5.1.3). Catalysed by dihydrofolate reductase: folA.
Chorismate => 4-Amino-4-deoxychorismate. Chorismate + L-Glutamine <=> 4-Amino-4-deoxychorismate + L-Glutamate (R01716, EC 2.6.1.85). Catalysed by para-aminobenzoate synthetase component II: pabA (ARZXY2_3871); para-aminobenzoate synthetase: trpE (ARZXY2_101).
4-Amino-4-deoxychorismate => 4-Aminobenzoate. 4-Amino-4-deoxychorismate <=> 4-Aminobenzoate + Pyruvate (R05553, EC 4.1.3.38). Catalysed by 4-amino-4-deoxychorismate lyase: pabC (ARZXY2_99).
THF-polyglutamate <=> THF-polyglutamate. ATP + THF-polyglutamate(n) + L-Glutamate <=> ADP + Orthophosphate + THF-polyglutamate(n+1) (R04241, EC 6.3.2.17). Catalysed by dihydrofolate synthase / folylpolyglutamate synthase: folC.

Name of this pathway: Folate biosynthesis - Arthrobacter sp. ZXY-2
KEGG pathway arx00790
Class: Metabolism > Metabolism of cofactors and vitamins

[Modules complete in this genome]
Tetrahydrofolate biosynthesis, GTP => THF (M00126)
